Amino Acid Metabolism in an organism or community that the file does not name
Subsystem of JX_bin_39_pep (JianfengLiu1/Biohydrogen_GEMs_iMeta), a genome-scale metabolic model of an organism or community that the file does not name. It holds 10 reactions and 5 genes.
The model file names no subsystems; reactions are grouped by the subsystem or pathway that their identifiers have in BiGG, VMH, KEGG or MetaCyc, so a group may be only a fragment of its pathway.

1. 2-Acetolactate methylmutase
   (S)-2-Acetolactate => 2-Oxo-3-hydroxyisovalerate  (cytosol)
   Genes: JX_bin_39_GM000385

2. (R)-2,3-Dihydroxy-3-methylbutanoate:NADP+ oxidoreductase
   (R)-2,3-Dihydroxy-3-methylbutanoate + NADP+ <=> 2-Oxo-3-hydroxyisovalerate + H+ + NADPH  (cytosol)
   Genes: JX_bin_39_GM000385

3. Acetolactate synthase, EC 2.2.1.6
   (S)-2-Acetolactate + Thiamine diphosphate <=> Hydroxy ethyl Thiamin diphosphate + Pyruvate  (cytosol)

4. Chorismate synthase
   5-O-(1-Carboxyvinyl)-3-phosphoshikimate => Chorismate + Phosphate  (cytosol)
   Genes: JX_bin_39_GM000308

5. L-Aspartate 2-oxoglutarate aminotransferase
   L-Arogenate + Oxaloacetate <=> L-Aspartate + Prephenate + H+  (cytosol)
   Genes: JX_bin_39_GM000702

6. 5-methyltetrahydropteroyltriglutamate methyltransferase
   S-Adenosyl-L-homocysteine + H+ + 5 Methyltetrahydropteroyltri L glutamate C25H36N8O12 <=> S-Adenosyl-L-methionine + Tetrahydropteroyltri L glutamate C24H34N8O12  (cytosol)

7. Ornithine transacetylase, EC 2.3.1.35
   N2-Acetyl-L-ornithine + L-Glutamate <=> N-Acetyl-L-glutamate + Ornithine  (cytosol)
   Genes: JX_bin_39_GM000811

8. Isovaleryl coa phosphotransacetylation
   Isovaleryl-CoA + Phosphate => CoA + Isovaleryl phosphate  (cytosol)

9. Isovaleryl p acyl kinase
   ADP + Isovaleryl phosphate => 3 methylbutanoic acid + ATP  (cytosol)

10. Phospho-threonine phosphatase
   H2O + L-Threonine O-3-phosphate <=> Phosphate + L-Threonine  (cytosol)
   Genes: JX_bin_39_GM000215

Genes: JX_bin_39_GM000385, JX_bin_39_GM000308, JX_bin_39_GM000702, JX_bin_39_GM000811, JX_bin_39_GM000215